lotaustralin degradation in Bifidobacterium animalis
Subsystem of YL2 (AGStecher/OMM12-Resource), a genome-scale metabolic model of Bifidobacterium animalis. It holds 15 reactions and 2 genes.

reaction | equation | compartment | EC | gene rule | PMID
rxn00020_c0: cellobiose glucohydrolase | H2O + CELB → 2 beta-D-Glucose | cytosol | 3.2.1.21 | QQQ89671_1 or QQQ90909_1 | -
rxn00222_c0: cellobiose glucohydrolase | H2O + CELB → 2 D-Glucose | cytosol | 3.2.1.21 | QQQ89671_1 or QQQ90909_1 | -
rxn09978_c0: beta-glucosidase (methyl-alpha-D-glucoside) | H2O + alpha-Methyl-D-glucoside ⇌ D-Glucose + Methanol | cytosol | 3.2.1.21 | QQQ89671_1 or QQQ90909_1 | -
rxn09979_c0: beta-glucosidase | H2O + beta-Methylglucoside ⇌ D-Glucose + Methanol | cytosol | 3.2.1.21 | QQQ89671_1 or QQQ90909_1 | -
rxn03402_c0: beta-D-Glucosyl-2-coumarinate glucohydrolase | H2O + beta-D-Glucosyl-2-coumarinate → D-Glucose + 2-Coumarinate | cytosol | 3.2.1.21 | QQQ89671_1 or QQQ90909_1 | -
rxn06403_c0: D-Glucoside glucohydrolase | H2O + D-Glucoside → D-Glucose + ROH | cytosol | 3.2.1.21 | QQQ89671_1 or QQQ90909_1 | -
rxn06823_c0: Cyanoglycoside glucohydrolase | H2O + Cyanoglycoside → D-Glucose + Cyanohydrin | cytosol | 3.2.1.21 | QQQ89671_1 or QQQ90909_1 | -
rxn15007_c0: cellobiose glucohydrolase | H2O + beta-Cellobiose → 2 beta-D-Glucose | cytosol | 3.2.1.21 | QQQ89671_1 or QQQ90909_1 | -
rxn15033_c0: cellobiose glucohydrolase | H2O + alpha-Cellobiose → 2 ALPHA-D-GLUCOSE | cytosol | 3.2.1.21 | QQQ89671_1 or QQQ90909_1 | -
rxn15501_c0: Cyanoglycoside glucohydrolase | H2O + Cyanoglycoside → beta-D-Glucose + Cyanohydrin | cytosol | 3.2.1.21 | QQQ89671_1 or QQQ90909_1 | -
rxn15502_c0: Cyanoglycoside glucohydrolase | H2O + Cyanoglycoside → Cyanohydrin + ALPHA-D-GLUCOSE | cytosol | 3.2.1.21 | QQQ89671_1 or QQQ90909_1 | -
rxn15505_c0: beta-D-Glucosyl-2-coumarinate glucohydrolase | H2O + beta-D-Glucosyl-2-coumarinate → beta-D-Glucose + 2-Coumarinate | cytosol | 3.2.1.21 | QQQ89671_1 or QQQ90909_1 | -
rxn15506_c0: beta-D-Glucosyl-2-coumarinate glucohydrolase | H2O + beta-D-Glucosyl-2-coumarinate → 2-Coumarinate + ALPHA-D-GLUCOSE | cytosol | 3.2.1.21 | QQQ89671_1 or QQQ90909_1 | -
rxn15575_c0: 1,4-beta-D-Glucan glucohydrolase | H2O + Cellulose → beta-D-Glucose | cytosol | 3.2.1.21 | QQQ89671_1 or QQQ90909_1 | -
rxn90112_c0: Extracellular cellulose degradation | 499 H2O + Cellulose-e0 → 500 D-Glucose | extracellular space | 3.2.1.21 | QQQ89671_1 or QQQ90909_1 | -

Genes: QQQ89671_1, QQQ90909_1